Caprolactam degradation in Dialister succinatiphilus (metagenomic species pangenome msp_0383)
Subsystem of Gut microbiome atlas model msp_0383, a genome-scale metabolic model of Dialister succinatiphilus (metagenomic species pangenome msp_0383). It holds 4 reactions.
The model file names no subsystems; reactions are grouped by the subsystem or pathway that their identifiers have in BiGG, VMH, KEGG or MetaCyc, so a group may be only a fragment of its pathway.

1. epsilon-Caprolactone lactonohydrolase (rxn02663), EC 3.1.1.17
   H2O + 2-Oxepanone -> H+ + 6-Hydroxyhexanoate  (cytosol)

2. 6-Hydroxyhexanoate:NADP+ oxidoreductase (rxn03546), EC 1.1.1.2
   NADPH + H+ + 6-Oxohexanoate -> NADP + 6-Hydroxyhexanoate  (cytosol)

3. N-cyclohexylformamide hydro-lyase (rxn04023), EC 4.2.1.103
   H+ + N-Cyclohexylformamide <-> H2O + Cyclohexyl isocyanide  (cytosol)

4. dicarboxylate acyl-coa dehydrogenase (c6:0) (rxn04752), EC 1.3.99.-
   FADH2 + 5-Carboxy-2-pentenoyl-CoA -> FAD + Adipyl-CoA  (cytosol)